Terpenoid backbone biosynthesis in Bartonella quintana Toulouse
Subsystem of AGORA 1.03 Bartonella quintana Toulouse, a genome-scale metabolic model of Bartonella quintana Toulouse. It holds 17 reactions and 7 genes.

1. 1-deoxy-D-xylulose 5-phosphate synthase, EC 2.2.1.7
   Glyceraldehyde 3-phosphate + H+ + pyruvate → CO2 + 1-deoxy-D-xylulose 5-phosphate  (cytosol)
   Genes: 283165.6.peg.445

2. 1-deoxy-D-xylulose reductoisomerase, reversible
   1-deoxy-D-xylulose 5-phosphate + H+ + NADPH ⇌ 2-C-methyl-D-erythritol 4-phosphate + NADP+  (cytosol)

3. 2-C-methyl-D-erythritol 4-phosphate cytidylyltransferase, EC 2.7.7.60
   2-C-methyl-D-erythritol 4-phosphate + CTP + H+ → 4-(cytidine 5-diphospho)-2-C-methyl-D-erythritol + Diphosphate  (cytosol)
   Genes: 283165.6.peg.621

4. 4-(cytidine 5-diphospho)-2-C-methyl-D-erythritol kinase, EC 2.7.1.148
   4-(cytidine 5-diphospho)-2-C-methyl-D-erythritol + ATP → 2-phospho-4-(cytidine 5-diphospho)-2-C-methyl-D-erythritol + ADP + H+  (cytosol)
   Genes: 283165.6.peg.404

5. 2-C-methyl-D-erythritol 2,4-cyclodiphosphate synthase, EC 4.6.1.12
   2-phospho-4-(cytidine 5-diphospho)-2-C-methyl-D-erythritol → 2-C-methyl-D-erythritol 2,4-cyclodiphosphate + CMP  (cytosol)
   Genes: 283165.6.peg.621

6. 2C-methyl-D-erythritol 2,4 cyclodiphosphate dehydratase
   2-C-methyl-D-erythritol 2,4-cyclodiphosphate + NADH → 1-hydroxy-2-methyl-2-(E)-butenyl 4-diphosphate + H2O + NAD+  (cytosol)
   Genes: 283165.6.peg.1483

7. 1-hydroxy-2-methyl-2-(E)-butenyl 4-diphosphate reductase (dmpp), EC 1.17.1.2
   1-hydroxy-2-methyl-2-(E)-butenyl 4-diphosphate + H+ + NADH → Dimethylallyl diphosphate + H2O + NAD+  (cytosol)
   Genes: 283165.6.peg.456

8. 4-hydroxy-3-methylbut-2-enyl diphosphate reductase (NADP), reversible
   1-hydroxy-2-methyl-2-(E)-butenyl 4-diphosphate + H+ + NADPH ⇌ Dimethylallyl diphosphate + H2O + NADP+  (cytosol)
   Genes: 283165.6.peg.456

9. 1-hydroxy-2-methyl-2-(E)-butenyl 4-diphosphate reductase (ipdp), EC 1.17.1.2
   1-hydroxy-2-methyl-2-(E)-butenyl 4-diphosphate + H+ + NADH → H2O + Isopentenyl diphosphate + NAD+  (cytosol)
   Genes: 283165.6.peg.456

10. geranylgeranyltranstransferase, EC 2.5.1.81
   2-trans,6-trans,10-trans-geranylgeranyl diphosphate(3-) + Isopentenyl diphosphate → all-trans-Pentaprenyl diphosphate + Diphosphate  (cytosol)
   Genes: 283165.6.peg.1482

11. trans-pentaprenyltranstransferase, EC 2.5.1.-
   Isopentenyl diphosphate + all-trans-Pentaprenyl diphosphate → all-trans-Hexaprenyl diphosphate + Diphosphate  (cytosol)
   Genes: 283165.6.peg.1482

12. trans-hexaprenyltranstransferase, EC 2.5.1.-
   all-trans-Hexaprenyl diphosphate + Isopentenyl diphosphate → all-trans-Heptaprenyl diphosphate + Diphosphate  (cytosol)
   Genes: 283165.6.peg.1482

13. all-trans-Heptaprenyltransferase
   all-trans-Heptaprenyl diphosphate + Isopentenyl diphosphate → all-trans-Octaprenyl diphosphate + Diphosphate  (cytosol)
   Genes: 283165.6.peg.1482

14. isopentenyl-diphosphateNAD(P)+ oxidoreductase
   1-hydroxy-2-methyl-2-(E)-butenyl 4-diphosphate + H+ + NADPH → H2O + Isopentenyl diphosphate + NADP+  (cytosol)
   Genes: 283165.6.peg.456

15. geranylgeranyltransferase
   2 2-trans,6-trans,10-trans-geranylgeranyl diphosphate(3-) ⇌ Prephytoene diphosphate + Diphosphate  (cytosol)
   Genes: 283165.6.peg.605

16. geranylgeranyltransferase
   Prephytoene diphosphate ⇌ Phytoene + Diphosphate  (cytosol)
   Genes: 283165.6.peg.605

17. geranylgeranyltransferase
   Prephytoene diphosphate ⇌ 15-cis-Phytoene + Diphosphate  (cytosol)
   Genes: 283165.6.peg.605

Genes: 283165.6.peg.404, 283165.6.peg.456, 283165.6.peg.445, 283165.6.peg.605, 283165.6.peg.1482, 283165.6.peg.1483, 283165.6.peg.621